model_modified (SysBioChalmers/EnzymeConstrained_humanModels): Transport, Golgi apparatus
Organism: Homo sapiens
24 reactions and 19 genes.

- ceramide pool [cytosol] -> ceramide pool [Golgi apparatus]. HMR_0731, no gene assigned.
- PC-LD pool [cytosol] <-> PC-LD pool [Golgi apparatus]. HMR_0734, no gene assigned.
- UDP-galactose [cytosol] + UMP [Golgi apparatus] <-> UDP-galactose [Golgi apparatus] + UMP [cytosol]. HMR_0918, encoded by SLC35A3 or SLC35D2 or SLC35B4.
- UDP-xylose [cytosol] + UMP [Golgi apparatus] <-> UDP-xylose [Golgi apparatus] + UMP [cytosol]. HMR_4125, encoded by SLC35B4.
- UDP-N-acetyl-D-galactosamine [cytosol] + UMP [Golgi apparatus] <-> UDP-N-acetyl-D-galactosamine [Golgi apparatus] + UMP [cytosol]. HMR_7433, encoded by SLC35A2.
- UDP-N-acetylglucosamine [cytosol] + UMP [Golgi apparatus] <-> UDP-N-acetylglucosamine [Golgi apparatus] + UMP [cytosol]. HMR_7434, encoded by SLC35D2.
- H2O [cytosol] <-> H2O [Golgi apparatus]. HMR_4892, no gene assigned.
- Xyl-L-Ser [endoplasmic reticulum] -> Xyl-L-Ser [Golgi apparatus]. HMR_7201, no gene assigned.
- glucose [cytosol] <-> glucose [Golgi apparatus]. HMR_7675, encoded by SLC2A1.
- CMP [Golgi apparatus] + CMP-N-acetylneuraminate [cytosol] <-> CMP [cytosol] + CMP-N-acetylneuraminate [Golgi apparatus]. HMR_7693, encoded by SLC35A1.
- H+ [cytosol] + K+ [Golgi apparatus] <-> H+ [Golgi apparatus] + K+ [cytosol]. HMR_7694, encoded by SLC9A7 or SLC9A8.
- H+ [cytosol] + Na+ [Golgi apparatus] <-> H+ [Golgi apparatus] + Na+ [cytosol]. HMR_7695, encoded by SLC9A7 or SLC9A8.
- GDP-L-fucose [cytosol] + GMP [Golgi apparatus] <-> GDP-L-fucose [Golgi apparatus] + GMP [cytosol]. HMR_7733, encoded by SLC35C1.
- PAPS [cytosol] <-> PAPS [Golgi apparatus]. HMR_7740, encoded by SLC35B2.
- GDP [cytosol] + H+ [cytosol] <-> GDP [Golgi apparatus] + H+ [Golgi apparatus]. HMR_7743, encoded by KPNA6 or XPO7 or XPO6.
- cGMP [cytosol] <-> cGMP [Golgi apparatus]. HMR 8084, no gene assigned.
- cAMP [cytosol] <-> cAMP [Golgi apparatus]. HMR 8086, no gene assigned.
- glucosylceramide pool [cytosol] <-> glucosylceramide pool [Golgi apparatus]. HMR_8146, encoded by CERT1.
- alpha-GalNAc-globoside [cytosol] <-> alpha-GalNAc-globoside [Golgi apparatus]. HMR_8199, no gene assigned.
- sulfatide galactocerebroside [cytosol] <-> sulfatide galactocerebroside [Golgi apparatus]. HMR_8207, no gene assigned.
- digalactosylceramidesulfate [cytosol] <-> digalactosylceramidesulfate [Golgi apparatus]. HMR_8213, no gene assigned.
- acetate [cytosol] <-> acetate [Golgi apparatus]. HMR_8496, encoded by SLC16A9 or SLC16A13.
- cholesterol [cytosol] <-> cholesterol [Golgi apparatus]. HMR 1916, encoded by HDLBP or NPC1.
- ATP [cytosol] + cholesterol [Golgi apparatus] + H2O [cytosol] -> ADP [cytosol] + cholesterol [cytosol] + Pi [cytosol]. HMR_8661, encoded by ABCA1.

Genes: SLC35A3, SLC35D2, SLC35B4, HDLBP, NPC1, SLC35A2, SLC2A1, SLC35A1, SLC9A7, SLC9A8, SLC35C1, SLC35B2, KPNA6, XPO7, XPO6, CERT1, SLC16A9, SLC16A13, ABCA1